KBase model GCF_001444425.1: Valine, leucine and isoleucine degradation
Organism: Pseudohongiella spirulinae
22 reactions and 24 genes.
The model file names no subsystems; reactions are grouped by the subsystem or pathway that their identifiers have in BiGG, VMH, KEGG or MetaCyc, so a group may be only a fragment of its pathway.

1. (2S,3S)-3-hydroxy-2-methylbutanoyl-CoA:NAD+ oxidoreductase, EC 1.1.1.178, 1.1.1.35
   NAD + 2-methyl-3-hydroxy-butyryl-CoA ⇌ NADH + H+ + 2-Methylacetoacetyl-CoA  (cytosol)
   Genes: PS2015_RS12995 and PS2015_RS06250 and PS2015_RS04060 and PS2015_RS07065

2. acetyl-CoA:propanoyl-CoA 2-C-acetyltransferase, EC 2.3.1.16, 2.3.1.9
   Acetyl-CoA + Propionyl-CoA ⇌ CoA + 2-Methylacetoacetyl-CoA  (cytosol)
   Genes: PS2015_RS13000 and PS2015_RS04305 and PS2015_RS08030 and PS2015_RS11840 and PS2015_RS04210 and PS2015_RS14045

3. 2-methylpropanoyl-CoA:enzyme N6-(dihydrolipoyl)lysine S-(2-methylpropanoyl)transferase, EC 2.3.1.168
   Dihydrolipoamide + Isobutyryl-CoA ⇌ CoA + S-(2-Methylpropionyl)-dihydrolipoamide  (cytosol)
   Genes: PS2015_RS04155

4. rxn07431, EC 1.2.4.4
   Lipoamide + 2-Methyl-1-hydroxypropyl-TPP ⇌ TPP + S-(2-Methylpropionyl)-dihydrolipoamide  (cytosol)
   Genes: PS2015_RS04160 and PS2015_RS04165

5. rxn07434, EC 1.2.4.4
   TPP + H+ + 3MOP → CO2 + 2-Methyl-1-hydroxybutyl-TPP  (cytosol)
   Genes: PS2015_RS04160 and PS2015_RS04165

6. rxn07435, EC 1.2.4.4
   Lipoamide + 2-Methyl-1-hydroxybutyl-TPP ⇌ TPP + S-(2-Methylbutanoyl)-dihydrolipoamide-E  (cytosol)
   Genes: PS2015_RS04160 and PS2015_RS04165

7. rxn07433, EC 1.2.4.4
   Lipoamide + 3-Methyl-1-hydroxybutyl-TPP ⇌ TPP + S-(3-Methylbutanoyl)-dihydrolipoamide-E  (cytosol)
   Genes: PS2015_RS04160 and PS2015_RS04165

8. rxn07430, EC 1.2.4.4
   TPP + H+ + 3-Methyl-2-oxobutanoate → CO2 + 2-Methyl-1-hydroxypropyl-TPP  (cytosol)
   Genes: PS2015_RS04160 and PS2015_RS04165

9. rxn07432, EC 1.2.4.4
   TPP + H+ + 4MOP → CO2 + 3-Methyl-1-hydroxybutyl-TPP  (cytosol)
   Genes: PS2015_RS04160 and PS2015_RS04165

10. 3-methylbutanoyl-CoA:enzyme N6-(dihydrolipoyl)lysine S-(3-methylbutanoyl)transferase, EC 2.3.1.168
   Dihydrolipoamide + Isovaleryl-CoA ⇌ CoA + S-(3-Methylbutanoyl)-dihydrolipoamide-E  (cytosol)
   Genes: PS2015_RS04155

11. (S)-2-methylbutanoyl-CoA:enzyme N6-(dihydrolipoyl)lysine S-(2-methylbutanoyl)transferase, EC 2.3.1.168
   Dihydrolipoamide + 2-Methylbutyryl-CoA ⇌ CoA + S-(2-Methylbutanoyl)-dihydrolipoamide-E  (cytosol)
   Genes: PS2015_RS04155

12. (S)-3-Hydroxy-3-methylglutaryl-CoA hydro-lyase (trans-3-methylglutaconyl-CoA-forming), EC 4.2.1.18
   HMG-CoA ⇌ H2O + 3-Methylglutaconyl-CoA  (cytosol)
   Genes: PS2015_RS08965

13. 3-Methylcrotonoyl-CoA:carbon-dioxide ligase (ADP-forming), EC 6.4.1.4
   ATP + H2CO3 + Dimethylacryloyl-CoA ⇌ ADP + Phosphate + H+ + 3-Methylglutaconyl-CoA  (cytosol)
   Genes: PS2015_RS08970 or PS2015_RS08960

14. L-Isoleucine:2-oxoglutarate aminotransferase, EC 2.6.1.42
   2-Oxoglutarate + L-Isoleucine ⇌ L-Glutamate + 3MOP  (cytosol)
   Genes: PS2015_RS09155

15. L-Valine:2-oxoglutarate aminotransferase, EC 2.6.1.42, 2.6.1.6
   2-Oxoglutarate + L-Valine ⇌ L-Glutamate + 3-Methyl-2-oxobutanoate  (cytosol)
   Genes: PS2015_RS09155

16. L-Leucine:2-oxoglutarate aminotransferase, EC 2.6.1.42, 2.6.1.6, 2.6.1.67
   2-Oxoglutarate + L-Leucine ⇌ L-Glutamate + 4MOP  (cytosol)
   Genes: PS2015_RS09155

17. L-leucine:NAD+ oxidoreductase(deaminating), EC 1.4.1.9
   H2O + NAD + L-Leucine ⇌ NADH + NH3 + H+ + 4MOP  (cytosol)
   Genes: PS2015_RS04170

18. L-Valine:NAD+ oxidoreductase(deaminating), EC 1.4.1.-, 1.4.1.23, 1.4.1.9
   H2O + NAD + L-Valine ⇌ NADH + NH3 + H+ + 3-Methyl-2-oxobutanoate  (cytosol)
   Genes: PS2015_RS04170

19. (S)-3-Hydroxyisobutyryl-CoA hydro-lyase, EC 4.2.1.17
   H2O + Methacrylyl-CoA ⇌ (S)-3-Hydroxyisobutyryl-CoA  (cytosol)
   Genes: PS2015_RS12995 and PS2015_RS11100 and PS2015_RS07065 and PS2015_RS05705 and PS2015_RS06555 and PS2015_RS14050 and PS2015_RS04060

20. (2S,3S)-3-Hydroxy-2-methylbutanoyl-CoA hydro-liase, EC 4.2.1.17
   2-methyl-3-hydroxy-butyryl-CoA ⇌ H2O + Tiglyl-CoA  (cytosol)
   Genes: PS2015_RS12995 and PS2015_RS11100 and PS2015_RS07065 and PS2015_RS05705 and PS2015_RS06555 and PS2015_RS14050 and PS2015_RS04060

21. 3-Methylbutanoyl-CoA:(acceptor) 2,3-oxidoreductase, EC 1.3.8.4, 1.3.99.10, 1.3.99.3
   FADH2 + Dimethylacryloyl-CoA → FAD + H+ + Isovaleryl-CoA  (cytosol)
   Genes: PS2015_RS08950

22. (R)-Methylmalonyl-CoA CoA-carbonylmutase, EC 5.4.99.2
   L-methylmalonyl-CoA ⇌ Succinyl-CoA  (cytosol)
   Genes: PS2015_RS04315

Genes: PS2015_RS04160, PS2015_RS04165, PS2015_RS12995, PS2015_RS06250, PS2015_RS04060, PS2015_RS07065, PS2015_RS04155, PS2015_RS08965, PS2015_RS09155, PS2015_RS04170, PS2015_RS11100, PS2015_RS05705, PS2015_RS06555, PS2015_RS14050, PS2015_RS08950, PS2015_RS04315, PS2015_RS08970, PS2015_RS08960, PS2015_RS13000, PS2015_RS04305, PS2015_RS08030, PS2015_RS11840, PS2015_RS04210, PS2015_RS14045